Microbial metabolism in diverse environments - Vibrio mimicus (part 1 of 2)
KEGG pathway vmi01120
Organism: Vibrio mimicus (Prokaryotes > Bacteria > other Gammaproteobacteria > Vibrio)
Genes are placed on KEGG's reference pathway by orthology. The organism may not use every step.
Class: Pathway map

Pentose phosphate pathway (Pentose phosphate cycle) (module M00004, complete in this genome)
(1) beta-D-Glucose 6-phosphate <=> D-Glucono-1,5-lactone 6-phosphate. beta-D-Glucose 6-phosphate + NADP+ <=> D-Glucono-1,5-lactone 6-phosphate + NADPH + H+ (R02736, EC 1.1.1.363, 1.1.1.49). Catalysed by glucose-6-phosphate 1-dehydrogenase: AL543_00365. Alternatively: beta-D-Glucose 6-phosphate + NAD+ <=> D-Glucono-1,5-lactone 6-phosphate + NADH + H+ (R10907, EC 1.1.1.363). Catalysed by glucose-6-phosphate 1-dehydrogenase: AL543_00365.
(2) D-Glucono-1,5-lactone 6-phosphate <=> 6-Phospho-D-gluconate. D-Glucono-1,5-lactone 6-phosphate + H2O <=> 6-Phospho-D-gluconate (R02035, EC 3.1.1.31). Catalysed by 6-phosphogluconolactonase: pgl (AL543_00370); 6-phosphogluconolactonase: AL543_11320.
(3) 6-Phospho-D-gluconate <=> D-Ribulose 5-phosphate. 6-Phospho-D-gluconate + NADP+ <=> D-Ribulose 5-phosphate + CO2 + NADPH + H+ (R01528, EC 1.1.1.44). Catalysed by 6-phosphogluconate dehydrogenase: AL543_00375. Alternatively: 6-Phospho-D-gluconate + NAD+ <=> D-Ribulose 5-phosphate + CO2 + NADH + H+ (R10221, EC 1.1.1.343). Catalysed by 6-phosphogluconate dehydrogenase: AL543_00375.
(4) D-Ribulose 5-phosphate <=> D-Xylulose 5-phosphate (R01529, EC 5.1.3.1). Catalysed by ribulose-phosphate 3-epimerase: AL543_07985.
(5) From the product of step 3: D-Ribulose 5-phosphate <=> D-Ribose 5-phosphate. D-Ribose 5-phosphate <=> D-Ribulose 5-phosphate (R01056, EC 5.3.1.6). Catalysed by ribose 5-phosphate isomerase A: AL543_07215.
(6) D-Ribose 5-phosphate + D-Xylulose 5-phosphate <=> Sedoheptulose 7-phosphate + D-Glyceraldehyde 3-phosphate. Sedoheptulose 7-phosphate + D-Glyceraldehyde 3-phosphate <=> D-Ribose 5-phosphate + D-Xylulose 5-phosphate (R01641, EC 2.2.1.1). Catalysed by transketolase: tkt (AL543_04010), tkt (AL543_11610).
(7) Sedoheptulose 7-phosphate + D-Glyceraldehyde 3-phosphate <=> D-Erythrose 4-phosphate + D-Fructose 6-phosphate (R08575, EC 2.2.1.2). Catalysed by transaldolase: tal (AL543_04015).
(8) D-Erythrose 4-phosphate + D-Xylulose 5-phosphate <=> D-Fructose 6-phosphate + D-Glyceraldehyde 3-phosphate. D-Fructose 6-phosphate + D-Glyceraldehyde 3-phosphate <=> D-Erythrose 4-phosphate + D-Xylulose 5-phosphate (R01067, EC 2.2.1.1). Catalysed by transketolase: tkt.
(9) D-Fructose 6-phosphate <=> alpha-D-Glucose 6-phosphate. alpha-D-Glucose 6-phosphate <=> D-Fructose 6-phosphate (R13199, EC 5.3.1.9). Catalysed by glucose-6-phosphate isomerase: AL543_10970.
(10) alpha-D-Glucose 6-phosphate <=> beta-D-Glucose 6-phosphate (R02739, EC 5.1.3.15, 5.3.1.9). Catalysed by glucose-6-phosphate 1-epimerase: AL543_19265; glucose-6-phosphate isomerase: AL543_10970.

Methylcitrate cycle (module M00982, complete in this genome)
(1) Oxaloacetate + Propanoyl-CoA <=> 2-Methylcitrate. 2-Methylcitrate + CoA <=> Propanoyl-CoA + Oxaloacetate + H2O (R00931, EC 2.3.3.5). Catalysed by 2-methylcitrate synthase: AL543_16040.
(2) 2-Methylcitrate <=> 2-Methyl-trans-aconitate. 2-Methylcitrate <=> 2-Methyl-trans-aconitate + H2O (R11263, EC 4.2.1.117). Catalysed by 2-methylcitrate dehydratase (2-methyl-trans-aconitate forming): AL543_16045.
(3) 2-Methyl-trans-aconitate <=> (Z)-But-2-ene-1,2,3-tricarboxylate (R11264, EC 5.3.3.-). Catalysed by 2-methylaconitate isomerase: prpF (AL543_16050).
(4) (Z)-But-2-ene-1,2,3-tricarboxylate <=> (2S,3R)-3-Hydroxybutane-1,2,3-tricarboxylate. (2S,3R)-3-Hydroxybutane-1,2,3-tricarboxylate <=> (Z)-But-2-ene-1,2,3-tricarboxylate + H2O (R04425, EC 4.2.1.99). Catalysed by aconitate hydratase 2 / 2-methylisocitrate dehydratase: acnB (AL543_12130).
(5) (2S,3R)-3-Hydroxybutane-1,2,3-tricarboxylate <=> Succinate. (2S,3R)-3-Hydroxybutane-1,2,3-tricarboxylate <=> Pyruvate + Succinate (R00409, EC 4.1.3.30). Catalysed by isocitrate/methylisocitrate lyase: AL543_12900; methylisocitrate lyase: AL543_16035.
(6) Succinate <=> Fumarate. Quinone + Succinate <=> Hydroquinone + Fumarate (R02164, EC 1.3.5.1). Catalysed by succinate dehydrogenase flavoprotein subunit: AL543_19755; succinate dehydrogenase iron-sulfur subunit: sdhB (AL543_19750); succinate dehydrogenase cytochrome b subunit: AL543_19765; succinate dehydrogenase membrane anchor subunit: sdhD (AL543_19760); succinate dehydrogenase flavoprotein subunit: frdA (AL543_08120); succinate dehydrogenase iron-sulfur subunit: AL543_08125; succinate dehydrogenase subunit C: AL543_08130; succinate dehydrogenase subunit D: AL543_08135.
(7) Fumarate <=> (S)-Malate. (S)-Malate <=> Fumarate + H2O (R01082, EC 4.2.1.2). Catalysed by fumarate hydratase, class I: AL543_15870; fumarate hydratase, class II: aspA (AL543_17165).
(8) (S)-Malate <=> Oxaloacetate. (S)-Malate + NAD+ <=> Oxaloacetate + NADH + H+ (R00342, EC 1.1.1.37). Catalysed by malate dehydrogenase: AL543_11355.

Ectoine biosynthesis, aspartate => ectoine (module M00033, complete in this genome)
(1) L-Aspartate <=> 4-Phospho-L-aspartate. ATP + L-Aspartate <=> ADP + 4-Phospho-L-aspartate (R00480, EC 2.7.2.4). Catalysed by aspartate kinase: AL543_05840, AL543_11100, AL543_11840; bifunctional aspartokinase / homoserine dehydrogenase 1: AL543_06635; bifunctional aspartokinase / homoserine dehydrogenase 2: metL (AL543_08260).
(2) 4-Phospho-L-aspartate <=> L-Aspartate 4-semialdehyde. L-Aspartate 4-semialdehyde + Orthophosphate + NADP+ <=> 4-Phospho-L-aspartate + NADPH + H+ (R02291, EC 1.2.1.11). Catalysed by aspartate-semialdehyde dehydrogenase: asd (AL543_19460), AL543_19835.
(3) L-Aspartate 4-semialdehyde <=> L-2,4-Diaminobutanoate. L-Glutamate + L-Aspartate 4-semialdehyde <=> 2-Oxoglutarate + L-2,4-Diaminobutanoate (R06977, EC 2.6.1.76). Catalysed by diaminobutyrate-2-oxoglutarate transaminase: ectB (AL543_05850), AL543_17385.
(4) L-2,4-Diaminobutanoate <=> N(gamma)-Acetyldiaminobutyrate. L-2,4-Diaminobutanoate + Acetyl-CoA <=> N(gamma)-Acetyldiaminobutyrate + CoA (R06978, EC 2.3.1.178). Catalysed by L-2,4-diaminobutyric acid acetyltransferase: ectA (AL543_05855).
(5) N(gamma)-Acetyldiaminobutyrate <=> Ectoine. N(gamma)-Acetyldiaminobutyrate <=> H2O + Ectoine (R06979, EC 4.2.1.108). Catalysed by L-ectoine synthase: AL543_05845, AL543_14555.

Homoprotocatechuate degradation, homoprotocatechuate => 2-oxohept-3-enedioate (module M00533, complete in this genome)
(1) 3,4-Dihydroxyphenylacetate <=> 2-Hydroxy-5-carboxymethylmuconate semialdehyde. 3,4-Dihydroxyphenylacetate + Oxygen <=> 2-Hydroxy-5-carboxymethylmuconate semialdehyde (R03303, EC 1.13.11.15). Catalysed by 3,4-dihydroxyphenylacetate 2,3-dioxygenase: hpaD (AL543_16455).
(2) 2-Hydroxy-5-carboxymethylmuconate semialdehyde <=> 5-Carboxymethyl-2-hydroxymuconate. 2-Hydroxy-5-carboxymethylmuconate semialdehyde + NAD+ + H2O <=> 5-Carboxymethyl-2-hydroxymuconate + NADH + H+ (R04418, EC 1.2.1.60). Catalysed by 5-carboxymethyl-2-hydroxymuconic-semialdehyde dehydrogenase: hpaE (AL543_16440).
(3) 5-Carboxymethyl-2-hydroxymuconate <=> 5-Carboxy-2-oxohept-3-enedioate (R04379, EC 5.3.3.10). Catalysed by 5-carboxymethyl-2-hydroxymuconate isomerase: AL543_08190, AL543_16445.
(4) 5-Carboxy-2-oxohept-3-enedioate <=> 2-Hydroxyhepta-2,4-dienedioate. 5-Carboxy-2-oxohept-3-enedioate <=> 2-Hydroxyhepta-2,4-dienedioate + CO2 (R04380, EC 4.1.1.68). Catalysed by 5-oxopent-3-ene-1,2,5-tricarboxylate decarboxylase / 2-hydroxyhepta-2,4-diene-1,7-dioate isomerase: AL543_16430, AL543_16435.
(5) 2-Hydroxyhepta-2,4-dienedioate <=> 2-Oxohept-3-enedioate. 2-Oxohept-3-enedioate <=> 2-Hydroxyhepta-2,4-dienedioate (R04134, EC 5.3.3.-). Catalysed by 5-oxopent-3-ene-1,2,5-tricarboxylate decarboxylase / 2-hydroxyhepta-2,4-diene-1,7-dioate isomerase: AL543_16430, AL543_16435.

Ascorbate degradation, ascorbate => D-xylulose-5P (module M00550, complete in this genome)
(1) Ascorbate <=> L-Ascorbate 6-phosphate. Protein N(pi)-phospho-L-histidine + Ascorbate <=> Protein histidine + L-Ascorbate 6-phosphate (R07671, EC 2.7.1.194). Catalysed by ascorbate PTS system EIIA or EIIAB component: cmtB (AL543_02295), AL543_02925; ascorbate PTS system EIIB component: AL543_02290, AL543_02930; ascorbate PTS system EIIC component: AL543_02285.
(2) L-Ascorbate 6-phosphate <=> 3-Dehydro-L-gulonate 6-phosphate. L-Ascorbate 6-phosphate + H2O <=> 3-Dehydro-L-gulonate 6-phosphate (R07677, EC 3.1.1.-). Catalysed by L-ascorbate 6-phosphate lactonase: AL543_02940.
(3) 3-Dehydro-L-gulonate 6-phosphate <=> L-Xylulose 5-phosphate. 3-Dehydro-L-gulonate 6-phosphate + H+ <=> L-Xylulose 5-phosphate + CO2 (R07125, EC 4.1.1.85). Catalysed by 3-dehydro-L-gulonate-6-phosphate decarboxylase: ulaD (AL543_02910).
(4) L-Xylulose 5-phosphate <=> L-Ribulose 5-phosphate. L-Ribulose 5-phosphate <=> L-Xylulose 5-phosphate (R03244, EC 5.1.3.22). Catalysed by L-ribulose-5-phosphate 3-epimerase: AL543_02905.
(5) L-Ribulose 5-phosphate <=> D-Xylulose 5-phosphate (R05850, EC 5.1.3.4). Catalysed by L-ribulose-5-phosphate 4-epimerase: araD (AL543_02920).

Entner-Doudoroff pathway, glucose-6P => glyceraldehyde-3P + pyruvate (module M00008, complete in this genome)
(1) beta-D-Glucose 6-phosphate <=> D-Glucono-1,5-lactone 6-phosphate. Reaction R02736 (AL543_00365), as in step 1 of module M00004.
(2) D-Glucono-1,5-lactone 6-phosphate <=> 6-Phospho-D-gluconate. Reaction R02035 (pgl, AL543_11320), as in step 2 of module M00004.
(3) 6-Phospho-D-gluconate <=> 2-Dehydro-3-deoxy-6-phospho-D-gluconate. 6-Phospho-D-gluconate <=> 2-Dehydro-3-deoxy-6-phospho-D-gluconate + H2O (R02036, EC 4.2.1.12). Catalysed by phosphogluconate dehydratase: AL543_10460.
(4) 2-Dehydro-3-deoxy-6-phospho-D-gluconate <=> D-Glyceraldehyde 3-phosphate + Pyruvate (R05605, EC 4.1.2.14). Catalysed by 2-dehydro-3-deoxyphosphogluconate aldolase / (4S)-4-hydroxy-2-oxoglutarate aldolase: AL543_01775, AL543_05785, AL543_10445.

Assimilatory sulfate reduction, sulfate => H2S (module M00176, complete in this genome)
(1) Sulfate <=> Adenylyl sulfate. ATP + Sulfate <=> Diphosphate + Adenylyl sulfate (R00529, EC 2.7.7.4). Catalysed by sulfate adenylyltransferase subunit 1: AL543_07660; sulfate adenylyltransferase subunit 2: AL543_07665.
(2) Adenylyl sulfate <=> 3'-Phosphoadenylyl sulfate. ATP + Adenylyl sulfate <=> ADP + 3'-Phosphoadenylyl sulfate (R00509, EC 2.7.1.25). Catalysed by adenylylsulfate kinase: cysC (AL543_07655).
(3) 3'-Phosphoadenylyl sulfate <=> Sulfite. Thioredoxin + 3'-Phosphoadenylyl sulfate <=> Thioredoxin disulfide + Sulfite + Adenosine 3',5'-bisphosphate (R02021, EC 1.8.4.8). Catalysed by phosphoadenosine phosphosulfate reductase: AL543_11020.
(4) Sulfite <=> Hydrogen sulfide. Hydrogen sulfide + 3 NADP+ + 3 H2O <=> Sulfite + 3 NADPH + 3 H+ (R00858, EC 1.8.1.2). Catalysed by sulfite reductase (NADPH) flavoprotein alpha-component: AL543_11010; sulfite reductase (NADPH) hemoprotein beta-component: AL543_11015.

Phosphate acetyltransferase-acetate kinase pathway, acetyl-CoA => acetate (module M00579, complete in this genome)
(1) Acetyl-CoA <=> Acetyl phosphate. Acetyl-CoA + Orthophosphate <=> CoA + Acetyl phosphate (R00230, EC 2.3.1.8). Catalysed by phosphate acetyltransferase: AL543_14795.
(2) Acetyl phosphate <=> Acetate. ATP + Acetate <=> ADP + Acetyl phosphate (R00315, EC 2.7.2.1). Catalysed by acetate kinase: AL543_02865, AL543_14800.

Reductive pentose phosphate cycle (Calvin cycle) (module M00165, partly present)
(1) CO2 + D-Ribulose 1,5-bisphosphate <=> 3-Phospho-D-glycerate. Reaction R00024. No gene is listed for this step.
(2) 3-Phospho-D-glycerate <=> 3-Phospho-D-glyceroyl phosphate. ATP + 3-Phospho-D-glycerate <=> ADP + 3-Phospho-D-glyceroyl phosphate (R01512, EC 2.7.2.3). Catalysed by phosphoglycerate kinase: pgk (AL543_11630).
(3) 3-Phospho-D-glyceroyl phosphate <=> D-Glyceraldehyde 3-phosphate. D-Glyceraldehyde 3-phosphate + Orthophosphate + NAD+ <=> 3-Phospho-D-glyceroyl phosphate + NADH + H+ (R01061, EC 1.2.1.12). Catalysed by glyceraldehyde 3-phosphate dehydrogenase (phosphorylating): AL543_05940, gap (AL543_19260).
(4) D-Glyceraldehyde 3-phosphate <=> Glycerone phosphate (R01015, EC 5.3.1.1). Catalysed by triosephosphate isomerase (TIM): AL543_08195.
(5) D-Glyceraldehyde 3-phosphate + Glycerone phosphate <=> D-Fructose 1,6-bisphosphate. D-Fructose 1,6-bisphosphate <=> Glycerone phosphate + D-Glyceraldehyde 3-phosphate (R01068, EC 4.1.2.13). Catalysed by fructose-bisphosphate aldolase, class II: AL543_11635.
(6) D-Fructose 1,6-bisphosphate <=> D-Fructose 6-phosphate. D-Fructose 1,6-bisphosphate + H2O <=> D-Fructose 6-phosphate + Orthophosphate (R00762, EC 3.1.3.11). Catalysed by fructose-1,6-bisphosphatase II: glpX (AL543_08275); fructose-1,6-bisphosphatase I: AL543_07585.
(7) D-Fructose 6-phosphate + D-Glyceraldehyde 3-phosphate <=> D-Erythrose 4-phosphate + D-Xylulose 5-phosphate. Reaction R01067 (tkt), as in step 8 of module M00004.
(8) D-Erythrose 4-phosphate + Glycerone phosphate <=> Sedoheptulose 1,7-bisphosphate. Sedoheptulose 1,7-bisphosphate <=> Glycerone phosphate + D-Erythrose 4-phosphate (R01829, EC 4.1.2.13). Catalysed by fructose-bisphosphate aldolase, class II: AL543_11635.
(9) From the product of step 7: D-Erythrose 4-phosphate + D-Fructose 6-phosphate <=> Sedoheptulose 7-phosphate + D-Glyceraldehyde 3-phosphate. Reaction R08575 (tal), as in step 7 of module M00004.
(10) From the product of step 8: Sedoheptulose 1,7-bisphosphate <=> Sedoheptulose 7-phosphate. Reaction R01845. No gene is listed for this step.
(11) Sedoheptulose 7-phosphate + D-Glyceraldehyde 3-phosphate <=> D-Ribose 5-phosphate + D-Xylulose 5-phosphate. Reaction R01641 (tkt), as in step 6 of module M00004.
(12) D-Ribose 5-phosphate <=> D-Ribulose 5-phosphate. Reaction R01056 (AL543_07215), as in step 5 of module M00004.
(13) From the product of step 11: D-Xylulose 5-phosphate <=> D-Ribulose 5-phosphate. Reaction R01529 (AL543_07985), as in step 4 of module M00004.
(14) D-Ribulose 5-phosphate <=> D-Ribulose 1,5-bisphosphate. ATP + D-Ribulose 5-phosphate <=> ADP + D-Ribulose 1,5-bisphosphate (R01523, EC 2.7.1.19). Catalysed by phosphoribulokinase: AL543_07925.

Reductive citrate cycle (Arnon-Buchanan cycle) (module M00173, partly present)
(1) Acetyl-CoA <=> Pyruvate. Reaction R01196 or R10866. No gene is listed for this step.
(2) Pyruvate <=> Phosphoenolpyruvate. ATP + Pyruvate + H2O <=> AMP + Phosphoenolpyruvate + Orthophosphate (R00199, EC 2.7.9.2). Catalysed by pyruvate, water dikinase: AL543_00820.
(3) Phosphoenolpyruvate <=> Oxaloacetate. Orthophosphate + Oxaloacetate <=> H2O + Phosphoenolpyruvate + CO2 (R00345, EC 4.1.1.31). Catalysed by phosphoenolpyruvate carboxylase: AL543_08085.
(4) Oxaloacetate <=> (S)-Malate. Reaction R00342 (AL543_11355), as in step 8 of module M00982.
(5) (S)-Malate <=> Fumarate. Reaction R01082 (AL543_15870, aspA), as in step 7 of module M00982.
(6) Fumarate <=> Succinate. Reaction R02164 (AL543_19755, sdhB, AL543_19765, sdhD, frdA, AL543_08125, AL543_08130, AL543_08135), as in step 6 of module M00982.
(7) Succinate <=> Succinyl-CoA. ATP + Succinate + CoA <=> ADP + Orthophosphate + Succinyl-CoA (R00405, EC 6.2.1.5). Catalysed by succinyl-CoA synthetase alpha subunit: AL543_19730; succinyl-CoA synthetase beta subunit: AL543_19735.
(8) Succinyl-CoA <=> 2-Oxoglutarate. Reaction R01197. No gene is listed for this step.
(9) 2-Oxoglutarate <=> Isocitrate. Isocitrate + NADP+ <=> 2-Oxoglutarate + CO2 + NADPH + H+ (R00267, EC 1.1.1.42). Catalysed by isocitrate dehydrogenase: AL543_15010.
(10) Isocitrate <=> cis-Aconitate. Isocitrate <=> cis-Aconitate + H2O (R01900, EC 4.2.1.3). Catalysed by aconitate hydratase 2 / 2-methylisocitrate dehydratase: acnB.
(11) cis-Aconitate <=> Citrate. Citrate <=> cis-Aconitate + H2O (R01325, EC 4.2.1.3). Catalysed by aconitate hydratase 2 / 2-methylisocitrate dehydratase: acnB.
(12) Citrate <=> (3S)-Citryl-CoA. Reaction R01322. No gene is listed for this step.
(13) (3S)-Citryl-CoA <=> Oxaloacetate + Acetyl-CoA. Reaction R00354. No gene is listed for this step.

Formaldehyde assimilation, serine pathway (module M00346, partly present)
(1) Glycine <=> L-Serine. 5,10-Methylenetetrahydrofolate + Glycine + H2O <=> Tetrahydrofolate + L-Serine (R00945, EC 2.1.2.1). Catalysed by glycine hydroxymethyltransferase: glyA (AL543_05665), glyA (AL543_13850).
(2) L-Serine <=> Hydroxypyruvate. L-Serine + Glyoxylate <=> Hydroxypyruvate + Glycine (R00588, EC 2.6.1.45). Catalysed by alanine-glyoxylate transaminase / serine-glyoxylate transaminase / serine-pyruvate transaminase: AL543_11105.
(3) Hydroxypyruvate <=> D-Glycerate. D-Glycerate + NAD+ <=> Hydroxypyruvate + NADH + H+ (R01388, EC 1.1.1.29). Catalysed by glycerate dehydrogenase: AL543_07395.
(4) D-Glycerate <=> 2-Phospho-D-glycerate. D-Glycerate + ATP <=> 2-Phospho-D-glycerate + ADP (R08572, EC 2.7.1.165). Catalysed by glycerate 2-kinase: AL543_00395.
(5) 2-Phospho-D-glycerate <=> Phosphoenolpyruvate. 2-Phospho-D-glycerate <=> Phosphoenolpyruvate + H2O (R00658, EC 4.2.1.11). Catalysed by enolase 1/2/3: AL543_07050.
(6) Phosphoenolpyruvate <=> Oxaloacetate. Reaction R00345 (AL543_08085), as in step 3 of module M00173.
(7) Oxaloacetate <=> (S)-Malate. Reaction R00342 (AL543_11355), as in step 8 of module M00982.
(8) (S)-Malate <=> L-Malyl-CoA. Reaction R01256. No gene is listed for this step.
(9) L-Malyl-CoA <=> Glyoxylate. Reaction R00473. No gene is listed for this step.
(10) Glyoxylate <=> Glycine. Reaction R00588 (AL543_11105), as in step 2 of module M00346.

Galacturonate degradation, bacteria, galacturonate => pyruvate + glyceraldehyde-3P (module M00631, partly present)
(1) D-Galacturonate <=> D-Tagaturonate (R01983, EC 5.3.1.12). Catalysed by glucuronate isomerase: AL543_01785.
(2) D-Tagaturonate <=> D-Altronate. Reaction R02555. No gene is listed for this step.
(3) D-Altronate <=> 2-Dehydro-3-deoxy-D-gluconate. Reaction R01540. No gene is listed for this step.
(4) 2-Dehydro-3-deoxy-D-gluconate <=> 2-Dehydro-3-deoxy-6-phospho-D-gluconate. ATP + 2-Dehydro-3-deoxy-D-gluconate <=> ADP + 2-Dehydro-3-deoxy-6-phospho-D-gluconate (R01541, EC 2.7.1.45). Catalysed by 2-dehydro-3-deoxygluconokinase: AL543_01780, AL543_05790.
(5) 2-Dehydro-3-deoxy-6-phospho-D-gluconate <=> Pyruvate + D-Glyceraldehyde 3-phosphate. Reaction R05605 (AL543_01775, AL543_05785, AL543_10445), as in step 4 of module M00008.

Dissimilatory nitrate reduction, nitrate => ammonia (module M00530, partly present)
(1) Nitrate => Nitrite. Nitrite + Acceptor + H2O <=> Nitrate + Reduced acceptor (R00798, EC 1.7.99.-). Catalysed by nitrate reductase (cytochrome): AL543_03770; nitrate reductase (cytochrome), electron transfer subunit: AL543_03765. Alternatively: 2 Ferrocytochrome + Nitrate <=> 2 Ferricytochrome + Nitrite + H2O (R03071, EC 1.9.6.1). Catalysed by nitrate reductase (cytochrome): AL543_03770.
(2) Nitrite <=> Ammonia. Ammonia + 2 H2O + 6 Ferricytochrome c <=> Nitrite + 6 Ferrocytochrome c + 6 H+ (R05712, EC 1.7.2.2). Catalysed by nitrite reductase (cytochrome c-552): nrfA (AL543_15600).

Further reactions
Acetyl-CoA <=> Malonyl-CoA. ATP + Acetyl-CoA + HCO3- <=> ADP + Orthophosphate + Malonyl-CoA (R00742, EC 6.4.1.2). Catalysed by acetyl-CoA carboxylase, biotin carboxylase subunit: accC (AL543_10485); acetyl-CoA carboxylase carboxyl transferase subunit alpha: AL543_20565; acetyl-CoA carboxylase carboxyl transferase subunit beta: AL543_01675, AL543_14125; acetyl-CoA carboxylase biotin carboxyl carrier protein: AL543_10490.
3-Hydroxypropionyl-CoA <=> Propenoyl-CoA. 3-Hydroxypropionyl-CoA <=> Propenoyl-CoA + H2O (R03045, EC 4.2.1.17). Catalysed by 3-hydroxyacyl-CoA dehydrogenase / enoyl-CoA hydratase / 3-hydroxybutyryl-CoA epimerase: AL543_14355; 3-hydroxyacyl-CoA dehydrogenase / enoyl-CoA hydratase / 3-hydroxybutyryl-CoA epimerase / enoyl-CoA isomerase: fadB (AL543_09430).
Propenoyl-CoA <=> Propanoyl-CoA. Propanoyl-CoA + NADP+ <=> Propenoyl-CoA + NADPH + H+ (R00919, EC 1.3.1.-). Catalysed by acrylyl-CoA reductase (NADPH): AL543_09650.
Crotonoyl-CoA <=> (S)-3-Hydroxybutanoyl-CoA. (S)-3-Hydroxybutanoyl-CoA <=> Crotonoyl-CoA + H2O (R03026, EC 4.2.1.17). Catalysed by 3-hydroxyacyl-CoA dehydrogenase / enoyl-CoA hydratase / 3-hydroxybutyryl-CoA epimerase: AL543_14355; 3-hydroxyacyl-CoA dehydrogenase / enoyl-CoA hydratase / 3-hydroxybutyryl-CoA epimerase / enoyl-CoA isomerase: fadB.
(S)-3-Hydroxybutanoyl-CoA <=> Acetoacetyl-CoA. (S)-3-Hydroxybutanoyl-CoA + NAD+ <=> Acetoacetyl-CoA + NADH + H+ (R01975, EC 1.1.1.35). Catalysed by 3-hydroxyacyl-CoA dehydrogenase / enoyl-CoA hydratase / 3-hydroxybutyryl-CoA epimerase: AL543_14355; 3-hydroxyacyl-CoA dehydrogenase / enoyl-CoA hydratase / 3-hydroxybutyryl-CoA epimerase / enoyl-CoA isomerase: fadB.
Acetoacetyl-CoA <=> Acetyl-CoA. 2 Acetyl-CoA <=> CoA + Acetoacetyl-CoA (R00238, EC 2.3.1.16, 2.3.1.9). Catalysed by acetyl-CoA C-acetyltransferase: AL543_03625; acetyl-CoA acyltransferase: fadA (AL543_09435), fadI (AL543_14350).
Acetaldehyde <=> Acetyl-CoA. Acetaldehyde + CoA + NAD+ <=> Acetyl-CoA + NADH + H+ (R00228, EC 1.2.1.10). Catalysed by acetaldehyde dehydrogenase / alcohol dehydrogenase: AL543_19445.
Acetoacetyl-CoA <=> (R)-3-Hydroxybutanoyl-CoA. (R)-3-Hydroxybutanoyl-CoA + NADP+ <=> Acetoacetyl-CoA + NADPH + H+ (R01977, EC 1.1.1.36). Catalysed by acetoacetyl-CoA reductase: AL543_03620.
Oxaloacetate + Acetyl-CoA <=> Citrate. Citrate + CoA <=> Acetyl-CoA + H2O + Oxaloacetate (R00351, EC 2.3.3.1, 2.3.3.5). Catalysed by citrate synthase: gltA (AL543_19770); 2-methylcitrate synthase: AL543_16040.
Isocitrate <=> Oxalosuccinate. Isocitrate + NADP+ <=> Oxalosuccinate + NADPH + H+ (R01899, EC 1.1.1.42). Catalysed by isocitrate dehydrogenase: AL543_15010.
Oxalosuccinate <=> 2-Oxoglutarate. Oxalosuccinate <=> 2-Oxoglutarate + CO2 (R00268, EC 1.1.1.42). Catalysed by isocitrate dehydrogenase: AL543_15010.
2-Oxoglutarate <=> L-Glutamate. L-Glutamate + NADP+ + H2O <=> 2-Oxoglutarate + Ammonia + NADPH + H+ (R00248, EC 1.4.1.13, 1.4.1.4). Catalysed by glutamate dehydrogenase (NADP+): AL543_17665; glutamate synthase (NADPH) large chain: AL543_06675, AL543_06685; glutamate synthase (NADPH) small chain: gltD (AL543_06680), AL543_06690.
5-Oxopentanoate <=> Glutarate. 5-Oxopentanoate + NAD+ + H2O <=> Glutarate + NADH + H+ (R02401, EC 1.2.1.20). Catalysed by succinate-semialdehyde dehydrogenase / glutarate-semialdehyde dehydrogenase: AL543_16460, gabD (AL543_18005).
(S)-2-Hydroxyglutarate <=> 2-Oxoglutarate. (S)-2-Hydroxyglutarate + Quinone <=> 2-Oxoglutarate + Hydroquinone (R12217, EC 1.1.5.13). Catalysed by (S)-2-hydroxyglutarate dehydrogenase: AL543_02270.
L-Lysine <=> D-Lysine (R00460, EC 5.1.1.10). Catalysed by amino-acid racemase: alr (AL543_15915).
(R)-2-Hydroxyglutarate <=> 2-Oxoglutarate (R13036, EC 1.1.-.-). Catalysed by (R)-2-hydroxyglutarate dehydrogenase: AL543_15295.
5-Carboxy-2-pentenoyl-CoA <=> (3S)-3-Hydroxyadipyl-CoA. 5-Carboxy-2-pentenoyl-CoA + H2O <=> (3S)-3-Hydroxyadipyl-CoA (R06942, EC 4.2.1.17). Catalysed by 3-hydroxyacyl-CoA dehydrogenase / enoyl-CoA hydratase / 3-hydroxybutyryl-CoA epimerase: AL543_14355; 3-hydroxyacyl-CoA dehydrogenase / enoyl-CoA hydratase / 3-hydroxybutyryl-CoA epimerase / enoyl-CoA isomerase: fadB.
(3S)-3-Hydroxyadipyl-CoA <=> 3-Oxoadipyl-CoA. (3S)-3-Hydroxyadipyl-CoA + NAD+ <=> 3-Oxoadipyl-CoA + NADH + H+ (R06941, EC 1.1.1.35). Catalysed by 3-hydroxyacyl-CoA dehydrogenase / enoyl-CoA hydratase / 3-hydroxybutyryl-CoA epimerase: AL543_14355; 3-hydroxyacyl-CoA dehydrogenase / enoyl-CoA hydratase / 3-hydroxybutyryl-CoA epimerase / enoyl-CoA isomerase: fadB.
3-Oxoadipyl-CoA <=> Succinyl-CoA. Succinyl-CoA + Acetyl-CoA <=> CoA + 3-Oxoadipyl-CoA (R00829, EC 2.3.1.16). Catalysed by acetyl-CoA acyltransferase: fadA, fadI.
Acetate <=> Acetyl-CoA. ATP + Acetate + CoA <=> AMP + Diphosphate + Acetyl-CoA (R00235, EC 6.2.1.1). Catalysed by acetyl-CoA synthetase: acs (AL543_10500).
Formate + Tetrahydrofolate <=> 10-Formyltetrahydrofolate. Tetrahydrofolate + Formate + ATP <=> ADP + Orthophosphate + 10-Formyltetrahydrofolate (R00943, EC 6.3.4.3). Catalysed by formate--tetrahydrofolate ligase: AL543_04065.
10-Formyltetrahydrofolate <=> 5,10-Methenyltetrahydrofolate. 5,10-Methenyltetrahydrofolate + H2O <=> 10-Formyltetrahydrofolate + H+ (R01655, EC 3.5.4.9). Catalysed by methylenetetrahydrofolate dehydrogenase (NADP+) / methenyltetrahydrofolate cyclohydrolase: AL543_19035.
5,10-Methenyltetrahydrofolate <=> 5,10-Methylenetetrahydrofolate. 5,10-Methylenetetrahydrofolate + NADP+ <=> 5,10-Methenyltetrahydrofolate + NADPH (R01220, EC 1.5.1.5). Catalysed by methylenetetrahydrofolate dehydrogenase (NADP+) / methenyltetrahydrofolate cyclohydrolase: AL543_19035.
5,10-Methylenetetrahydrofolate <=> 5-Methyltetrahydrofolate. 5-Methyltetrahydrofolate + NAD+ <=> 5,10-Methylenetetrahydrofolate + NADH + H+ (R07168, EC 1.5.1.54). Catalysed by methylenetetrahydrofolate reductase (NADH): metF (AL543_08265).
